AGORA 1.03 Lactobacillus coleohominis 101-4-CHN: Cholesterol metabolism
Organism: Lactobacillus coleohominis 101-4-CHN
3 reactions and 2 genes.

reaction | equation | compartment | EC | gene rule | PMID
Dimethylallyltranstransferase | Dimethylallyl diphosphate + Isopentenyl diphosphate → Geranyl diphosphate + Diphosphate | cytosol | 2.5.1.1 | g.2455.peg.1175 and unknown genes | -
Geranyltranstransferase | Geranyl diphosphate + Isopentenyl diphosphate → Farnesyl diphosphate + Diphosphate | cytosol | 2.5.1.10 | unknown genes and g.2455.peg.1175 and unknown gene) or g.2455.peg.1175 | -
Farnesyltranstransferase (Trans, Trans, Cis-Geranylgeranyl Diphosphate-Generating) | Farnesyl diphosphate + Isopentenyl diphosphate → Diphosphate + trans,trans,cis-Geranylgeranyl diphosphate | cytosol | 2.5.1.- | g.2455.peg.1245 | -